KBase model GCF_001685465.1: One carbon pool by folate
Organism: Vibrio scophthalmi
8 reactions and 5 genes.
The model file names no subsystems; reactions are grouped by the subsystem or pathway that their identifiers have in BiGG, VMH, KEGG or MetaCyc, so a group may be only a fragment of its pathway.

- NADP + 5-Methyltetrahydrofolate <=> NADPH + H+ + 5-10-Methylenetetrahydrofolate in the cytosol. 5-methyltetrahydrofolate:NADP+ oxidoreductase (EC 1.5.1.20), encoded by VSVS12_RS01825.
- NADP + 5-10-Methylenetetrahydrofolate <=> NADPH + 5-10-Methenyltetrahydrofolate in the cytosol. 5,10-methylenetetrahydrofolate:NADP+ oxidoreductase (EC 1.5.1.5), encoded by VSVS12_RS05585.
- H2O + 5-10-Methenyltetrahydrofolate <=> H+ + 10-Formyltetrahydrofolate in the cytosol. 5,10-Methenyltetrahydrofolate 5-hydrolase(decyclizing) (EC 3.5.4.9), encoded by VSVS12_RS18115 or VSVS12_RS05585.
- ATP + Formate + Tetrahydrofolate <=> ADP + Phosphate + 10-Formyltetrahydrofolate in the cytosol. Formate:tetrahydrofolate ligase (ADP-forming) (EC 6.3.4.3), encoded by VSVS12_RS18115.
- NAD + 5-Methyltetrahydrofolate <=> NADH + H+ + 5-10-Methylenetetrahydrofolate in the cytosol. 5-methyltetrahydrofolate:NAD+ oxidoreductase (EC 1.5.1.20), encoded by VSVS12_RS01825.
- ATP + 5-Formyltetrahydrofolate => ADP + Phosphate + 5-10-Methenyltetrahydrofolate in the cytosol. 5-Formyltetrahydrofolate cyclo-ligase (ADP-forming) (EC 6.3.3.2), encoded by VSVS12_RS13165.
- NADP + Tetrahydrofolate <=> NADPH + H+ + Dihydrofolate in the cytosol. 5,6,7,8-Tetrahydrofolate:NADP+ oxidoreductase (EC 1.5.1.3), encoded by VSVS12_RS03180.
- NADP + Dihydrofolate <=> NADPH + H+ + Folate in the cytosol. Dihydrofolate:NADP+ oxidoreductase (EC 1.5.1.3), encoded by VSVS12_RS03180.

Genes: VSVS12_RS01825, VSVS12_RS05585, VSVS12_RS18115, VSVS12_RS13165, VSVS12_RS03180